Glycolysis / Gluconeogenesis in Synechococcus elongatus PCC 7942 = FACHB-805
Subsystem of syneco_acetate_bofdat (SBGlab/GEM-Synechococcus-elongatus-PCC-7942-iMS837), a genome-scale metabolic model of Synechococcus elongatus PCC 7942 = FACHB-805. It holds 15 reactions and 23 genes.
The model file names no subsystems; reactions are grouped by the subsystem or pathway that their identifiers have in BiGG, VMH, KEGG or MetaCyc, so a group may be only a fragment of its pathway.

1. Phosphoglycerate mutase, EC 5.4.2.1, 5.4.2.11, 5.4.2.12
   2-Phospho-D-glycerate ⇌ 3-Phospho-D-glycerate  (cytosol)
   Genes: Synpcc7942_0485 or Synpcc7942_0469 or Synpcc7942_1516 or Synpcc7942_2078

2. Phosphoglycerate kinase, EC 2.7.2.3
   3-Phospho-D-glycerate + ATP ⇌ 3-Phospho-D-glyceroyl phosphate + ADP  (cytosol)
   Genes: Synpcc7942_1116

3. Glyceraldehyde-3-phosphate dehydrogenase (NAD(P)+) (phosphorylating), EC 1.2.1.13, 1.2.1.59
   3-Phospho-D-glyceroyl phosphate + H+ + NADPH → D-Glyceraldehyde 3-phosphate + NADP+ + Orthophosphate  (cytosol)
   Genes: Synpcc7942_1742

4. Fructose-bisphosphate aldolase, EC 4.1.2.13
   D-Fructose 1,6-bisphosphate ⇌ Glycerone phosphate + D-Glyceraldehyde 3-phosphate  (cytosol)
   Genes: Synpcc7942_1443

5. Triose-phosphate isomerase, EC 5.3.1.1
   Glycerone phosphate ⇌ D-Glyceraldehyde 3-phosphate  (cytosol)
   Genes: Synpcc7942_1261

6. Glyceraldehyde-3-phosphate dehydrogenase, EC 1.2.1.12, 1.2.1.59
   D-Glyceraldehyde 3-phosphate + NAD+ + Orthophosphate → 3-Phospho-D-glyceroyl phosphate + H+ + NADH  (cytosol)
   Genes: Synpcc7942_0245 or Synpcc7942_1939

7. Enolase, EC 4.2.1.11
   2-Phospho-D-glycerate ⇌ H2O + Phosphoenolpyruvate  (cytosol)
   Genes: Synpcc7942_0639

8. Pyruvate kinase, EC 2.7.1.40
   ADP + H+ + Phosphoenolpyruvate → ATP + Pyruvate  (cytosol)
   Genes: Synpcc7942_0098

9. Phosphoenolpyruvate synthase, EC 2.7.9.2
   ATP + H2O + Pyruvate → AMP + 2 H+ + Phosphoenolpyruvate + Orthophosphate  (cytosol)
   Genes: Synpcc7942_0781

10. Pyruvate dehydrogenase, EC 1.2.1, 1.2.1.51, 1.2.4.1
   CoA + NAD+ + Pyruvate → Acetyl-CoA + CO2 + NADH  (cytosol)
   Genes: Synpcc7942_1068 and Synpcc7942_1198 and Synpcc7942_0143 and Synpcc7942_1944

11. Hexokinase (D-glucose:ATP), EC 2.7.1.1, 2.7.1.2
   ATP + D-Glucose → ADP + D-Glucose 6-phosphate + H+  (cytosol)
   Genes: Synpcc7942_0221

12. Glucose-6-phosphate isomerase, EC 5.3.1.9
   D-Glucose 6-phosphate ⇌ D-Fructose 6-phosphate  (cytosol)
   Genes: Synpcc7942_2029

13. Phosphofructokinase, EC 2.7.1.11
   ATP + D-Fructose 6-phosphate → ADP + D-Fructose 1,6-bisphosphate + H+  (cytosol)
   Genes: Synpcc7942_0592

14. Fructose-bisphosphatase, EC 3.1.3.11
   D-Fructose 1,6-bisphosphate + H2O → D-Fructose 6-phosphate + Orthophosphate  (cytosol)
   Genes: Synpcc7942_0505 or Synpcc7942_2335

15. Glucose-1-phosphate adenylyltransferase, EC 2.7.7.27
   ATP + D-Glucose 1-phosphate + H+ → ADP-glucose + Diphosphate  (cytosol)
   Genes: Synpcc7942_0603